AGORA 1.03 Prevotella intermedia 17: Valine, leucine, and isoleucine metabolism
Organism: Prevotella intermedia 17
9 reactions and 2 genes.

- 2-Oxoglutarate + L-isoleucine ⇌ 3-methyl-2-oxopentanoate + L-glutamate(1-) in the cytosol. Isoleucine Transaminase (EC 2.6.1.42), encoded by 246198.10.peg.1780.
- 3-methyl-2-oxopentanoate + CoA + NAD+ → 2-methylbutanoyl-CoA(4-) + CO2 + NADH in the cytosol. 2-oxoisovalerate dehydrogenase (acylating; 3-methyl-2-oxopentanoate) (EC 1.2.1, 1.2.1.25), encoded by unknown gene.
- 2-Oxoglutarate + L-leucine ⇌ 4-methyl-2-oxopentanoate + L-glutamate(1-) in the cytosol. Leucine Transaminase (EC 2.6.1.42, 2.6.1.6, 2.6.1.67), encoded by 246198.10.peg.1780.
- 4-methyl-2-oxopentanoate + CoA + NAD+ ⇌ CO2 + Isovaleryl-CoA + NADH in the cytosol. 2-oxoisovalerate dehydrogenase (acylating; 4-methyl-2-oxopentaoate) (EC 1.2.1, 1.2.1.25), encoded by unknown gene.
- 2-Oxoglutarate + L-valine ⇌ 3-methyl-2-oxobutanoate + L-glutamate(1-) in the cytosol. Valine Transaminase (EC 2.6.1.42, 2.6.1.6), encoded by 246198.10.peg.1780.
- 3-methyl-2-oxobutanoate + CoA + NAD+ → CO2 + isobutyryl-CoA(4-) + NADH in the cytosol. 2-oxoisovalerate dehydrogenase (acylating; 3-methyl-2-oxobutanoate) (EC 1.2.1.25), no gene assigned.
- 2 H2O + 3 L-leucine → CO2 + 2 Isocaproate + Isovalerate, 3-Methylbutanoate + 3 Ammonium in the cytosol. Leucine oxidation by gut bacteria, no gene assigned.
- H+ + (S)-methylmalonyl-CoA(5-) → CO2 + Propanoyl-CoA in the cytosol. Methylmalonyl Coenzyme A Decarboxylase (EC 4.1.1.41, 4.1.1.9), encoded by g.26179.CDS.1190.
- 4 H2O + 5 L-valine → CO2 + H+ + 6 Isobutyrate, 2-Methylpropanoate + 5 Ammonium in the cytosol. Valine oxidation by gut bacteria, no gene assigned.